Pathway: Nicotinate and nicotinamide metabolism - Anaplasma phagocytophilum JM
KEGG pathway apha00760
Organism: Anaplasma phagocytophilum JM (Prokaryotes > Bacteria > Alphaproteobacteria > Anaplasma)
The steps and any description are KEGG's general ones. This genome's genes are matched to them by orthology.
Class: Metabolism > Metabolism of cofactors and vitamins

NAD biosynthesis, aspartate => quinolinate => NAD (module M00115, partly present):
1. L-Aspartate => Iminoaspartate. Reaction R00481 or R07410 or R07407. No gene is listed for this step.
2. Iminoaspartate => Quinolinate. Quinolinate + 2 H2O + Orthophosphate <=> Iminoaspartate + Glycerone phosphate (R04292, EC 2.5.1.72). Catalysed by quinolinate synthase: WSQ_00125.
3. Quinolinate => Nicotinate D-ribonucleotide. Nicotinate D-ribonucleotide + Diphosphate + CO2 <=> Quinolinate + 5-Phospho-alpha-D-ribose 1-diphosphate (R03348, EC 2.4.2.19). Catalysed by nicotinate-nucleotide pyrophosphorylase (carboxylating): WSQ_00080.
4. Nicotinate D-ribonucleotide <=> Deamino-NAD+. ATP + Nicotinate D-ribonucleotide <=> Diphosphate + Deamino-NAD+ (R03005, EC 2.7.7.18). Catalysed by nicotinate-nucleotide adenylyltransferase: WSQ_03685.
5. Deamino-NAD+ => NAD+. ATP + Deamino-NAD+ + Ammonia <=> AMP + Diphosphate + NAD+ (R00189, EC 6.3.1.5). Catalysed by NAD+ synthase: WSQ_03945.

Further reactions:
  Nicotinate D-ribonucleotide => Nicotinate D-ribonucleoside. Nicotinate D-ribonucleotide + H2O <=> Nicotinate D-ribonucleoside + Orthophosphate (R03346, EC 3.1.3.5). Catalysed by 5'/3'-nucleotidase: WSQ_02525.
  Nicotinamide D-ribonucleotide <=> NAD+. ATP + Nicotinamide D-ribonucleotide <=> Diphosphate + NAD+ (R00137, EC 2.7.7.18). Catalysed by nicotinate-nucleotide adenylyltransferase: WSQ_03685.
  NAD+ => NADP+. ATP + NAD+ <=> ADP + NADP+ (R00104, EC 2.7.1.23). Catalysed by NAD+ kinase: WSQ_00435.
  Nicotinamide D-ribonucleotide => Nicotinate D-ribonucleotide. Nicotinamide D-ribonucleotide + H2O <=> Nicotinate D-ribonucleotide + Ammonia (R02322, EC 3.5.1.42). Catalysed by nicotinamide-nucleotide amidase: WSQ_05915.
  Nicotinamide D-ribonucleotide => Nicotinamide-beta-riboside. Nicotinamide D-ribonucleotide + H2O <=> Nicotinamide-beta-riboside + Orthophosphate (R02323, EC 3.1.3.5). Catalysed by 5'/3'-nucleotidase: WSQ_02525.
